A KEGG organism pathway
Organism: Streptomyces chartreusis (Prokaryotes > Bacteria > Actinomycetota > Streptomyces)
Derived from the reference map by orthology, which does not show that the pathway is active here.

[Reaction sequence 1]
1. Nitrate => Nitrite. Nitrite + Acceptor + H2O <=> Nitrate + Reduced acceptor (R00798, EC 1.7.99.-). Catalysed by assimilatory nitrate reductase electron transfer subunit: CP983_29485; nitrate reductase / nitrite oxidoreductase, alpha subunit: CP983_01340, CP983_07875, CP983_10805; nitrate reductase / nitrite oxidoreductase, beta subunit: narH (CP983_01345), narH (CP983_07880), narH (CP983_10810); assimilatory nitrate reductase catalytic subunit: CP983_29540; nitrate reductase gamma subunit: narI (CP983_01355), narI (CP983_07890), narI (CP983_10820). Alternatively: Nitrate + Hydroquinone <=> Nitrite + Quinone + H2O (R09497, EC 1.7.5.1). Catalysed by nitrate reductase / nitrite oxidoreductase, alpha subunit: CP983_01340, CP983_07875, CP983_10805; nitrate reductase / nitrite oxidoreductase, beta subunit: narH; nitrate reductase gamma subunit: narI.
2. Nitrite => Ammonia. Ammonia + 3 NAD+ + 2 H2O <=> Nitrite + 3 NADH + 3 H+ (R00787, EC 1.7.1.15). Catalysed by nitrite reductase (NADH) large subunit: CP983_29480; nitrite reductase (NADH) small subunit: nirD (CP983_29475).

The pathway described above: Nitrogen cycle - Streptomyces chartreusis
KEGG pathway scha01310
Class: Pathway map

[Modules complete in this genome]
- Dissimilatory nitrate reduction, nitrate => ammonia (M00530)
